Glycine, serine and threonine metabolism in Prevotella intermedia
Subsystem of 28131.7 (emmamglass/PATHGENN), a genome-scale metabolic model of Prevotella intermedia. It holds 18 reactions and 19 genes.
The model file names no subsystems; reactions are grouped by the subsystem or pathway that their identifiers have in BiGG, VMH, KEGG or MetaCyc, so a group may be only a fragment of its pathway.
The model names genes by KEGG entries, such as rei:IE4771_PB00253. These are probably homologs, not this organism's own genes.

reaction | equation | compartment | EC | gene rule | PMID
R09800 | Ectoine + H2O ⇌ (2S)-2-acetamido-4-aminobutanoate | cytosol | 3.5.4.44 | rei:IE4771_PB00253 or pci:PCH70_18590 | -
L-O-Phosphoserine phosphohydrolase | phosphoserine + H2O → Phosphate + L-Serine | cytosol | 3.1.3.3 | pit:PIN17_A1771 | -
Serine--Glyoxylate Aminotransferase | L-Serine + Glyoxalate ⇌ Hydroxypyruvate + Glycine | cytosol | 2.6.1.45 | geh:HYN69_00885 | -
Glycine Transaminase | L-Glutamate + Glyoxalate ⇌ 2-Oxoglutarate + Glycine | cytosol | 2.6.1.4, 2.6.1.44 | geh:HYN69_00885 | -
3Php Transaminase | 2-Oxoglutarate + phosphoserine ⇌ L-Glutamate + 3-Phosphonooxypyruvate | cytosol | 2.6.1.52 | pit:PIN17_A1252 | -
Phosphoglycerate Dehydrogenase | NAD + 3-Phosphoglycerate ⇌ 3-Phosphonooxypyruvate + NADH + H+ | cytosol | 1.1.1.95 | pit:PIN17_A1251 | -
Glycine-Cleavage Complex (Lipoylprotein), Mitochondrial | Glycine + H+ + Lipoylprotein ⇌ S-Aminomethyldihydrolipoylprotein + CO2 | cytosol | 1.4.4.2 | pit:PIN17_A1428 or pit:PIN17_A1429 | -
S-Aminomethyldihydrolipoylprotein:(6S)-Tetrahydrofolate Aminomethyltransferase (Ammonia-Forming) | Tetrahydrofolate + S-Aminomethyldihydrolipoylprotein ⇌ NH3 + 5-10-Methylenetetrahydrofolate + Dihydrolipolprotein | cytosol | 2.1.2.10 | pit:PIN17_A1426 | -
5,10-Methylenetetrahydrofolate:glycine hydroxymethyltransferase | L-Serine + Tetrahydrofolate ⇌ H2O + Glycine + 5-10-Methylenetetrahydrofolate | cytosol | 2.1.2.1 | pit:PIN17_0073 | -
Acetyl-Coa:Glycine C-Acetyltransferase | Acetyl-CoA + Glycine ⇌ L-2-Amino-acetoacetate + CoA | cytosol | 2.3.1.29 | pit:PIN17_A0742 | -
L-Threonine:NAD+ oxidoreductase | L-Threonine + NAD ⇌ NADH + H+ + L-2-Amino-acetoacetate | cytosol | 1.1.1.103 | spib:G8759_17270 | -
dihydrolipoylprotein:NAD+ oxidoreductase | Dihydrolipolprotein + NAD ⇌ Lipoylprotein + NADH + H+ | cytosol | 1.8.1.4 | pit:PIN17_A1430 | -
Serine--Pyruvate Aminotransferase | Pyruvate + L-Serine ⇌ L-Alanine + Hydroxypyruvate | cytosol | 2.6.1.51 | geh:HYN69_00885 | -
D-Glycerate Dehydrogenase | Glycerate + NAD ⇌ NADH + H+ + Hydroxypyruvate | cytosol | 1.1.1.26, 1.1.1.29, 1.1.1.81 | pit:PIN17_A1380 | -
L-Serine Ammonia-Lyase | L-Serine → NH3 + Pyruvate | cytosol | 4.2.1.13, 4.3.1.17, 4.3.1.19 | pit:PIN17_0351 | -
Cdp-Diacylglycerol:L-Serine 3-Phosphatidyltransferase | L-Serine + CDP-diacylglycerol ⇌ CMP + H+ + ps_BS | cytosol | 2.7.8.8 | pit:PIN17_A1939 | -
Aspartate Kinase | ATP + L-Aspartate ⇌ 4-Phospho-L-aspartate + ADP | cytosol | 2.7.2.4 | pit:PIN17_A1497 | -
Aspartate-Semialdehyde Dehydrogenase | NADPH + H+ + 4-Phospho-L-aspartate ⇌ L-Aspartate4-semialdehyde + NADP + Phosphate | cytosol | 1.2.1.11 | kci:CKCE_0405 or pit:PIN17_A2024 | -

Genes: pit:PIN17_A1430, geh:HYN69_00885, rei:IE4771_PB00253, pci:PCH70_18590, pit:PIN17_A1771, pit:PIN17_A1428, pit:PIN17_A1429, pit:PIN17_0073, pit:PIN17_A1497, pit:PIN17_0351, pit:PIN17_A1939, pit:PIN17_A1380, pit:PIN17_A1426, pit:PIN17_A0742, kci:CKCE_0405, pit:PIN17_A2024, pit:PIN17_A1251, spib:G8759_17270, pit:PIN17_A1252